Leptolyngbya_sp.O-77 (paromita98/RECONSTRUCTION-OF-GENOME-SCALE-METABOLIC-MODEL): Reactions with no subsystem (part 2 of 2)
Organism: an organism or community that the file does not name
308 reactions and 90 genes.

reaction | equation | compartment | EC | gene rule | PMID
rxn43262_c0: Deoxycholate transporter | H+ [cytosol] + Deoxycholate [cytosol] ⇌ H+ [extracellular space] + Deoxycholate [extracellular space] | several | - | NZ_AP017367_1_34450_37569 | -
rxn05319_c0: H2Ot5 | H2O [extracellular space] ⇌ H2O [cytosol] | several | - | - | -
rxn05467_c0: CO2 transporter via diffusion | CO2 [extracellular space] ⇌ CO2 [cytosol] | several | - | - | -
rxn05468_c0: O2 transport via diffusion | O2 [extracellular space] ⇌ O2 [cytosol] | several | - | - | -
rxn05481_c0: 5-Methylthio-D-ribose transport in/out via proton symport | H+ [extracellular space] + 5-Methylthio-D-ribose [extracellular space] ⇌ H+ [cytosol] + 5-Methylthio-D-ribose [cytosol] | several | - | - | -
rxn05634_c0: propionate transp or t in via proton symp or t | H+ [extracellular space] + Propionate [extracellular space] ⇌ H+ [cytosol] + Propionate [cytosol] | several | 2.A.20.-.- | - | -
rxn07919_c0: (R)-Propane-1,2-diol transport via diffusion (extracellular to periplasm) | (R)-1,2-Propanediol [cytosol] ⇌ (R)-1,2-Propanediol [extracellular space] | several | - | - | -
rxn07921_c0: (S)-Propane-1,2-diol transport via diffusion (extracellular to periplasm) | 1,2-Propanediol [cytosol] ⇌ 1,2-Propanediol [extracellular space] | several | - | - | -
rxn08276_c0: Cyanide transport via diffusion (extracellular to periplasm) | HCN [cytosol] ⇌ HCN [extracellular space] | several | - | - | -
rxn08358_c0: Dimethyl sulfoxide transport via diffusion (extracellular to periplasm) | DMSO [cytosol] ⇌ DMSO [extracellular space] | several | - | - | -
rxn08359_c0: Dimethyl sulfide transport via diffusion (extracellular to periplasm) | Methyl sulfide [cytosol] ⇌ Methyl sulfide [extracellular space] | several | - | - | -
rxn08428_c0: ethanol transport via diffusion (extracellular to periplasm) | Ethanol [cytosol] ⇌ Ethanol [extracellular space] | several | - | - | -
rxn08635_c0: Glyceraldehyde transport via diffusion (extracellular to periplasm) | D-Glyceraldehyde [cytosol] ⇌ D-Glyceraldehyde [extracellular space] | several | - | - | -
rxn08685_c0: hydrogen peroxide transport via diffusion (external) | H2O2 [cytosol] ⇌ H2O2 [extracellular space] | several | - | - | -
rxn08689_c0: h2s transport (periplasm) | H+ [cytosol] + H2S [cytosol] ⇌ H+ [extracellular space] + H2S [extracellular space] | several | - | - | -
rxn08691_c0: hydrogen transport via diffusion (extracellular to periplasm) | H2 [cytosol] ⇌ H2 [extracellular space] | several | - | - | -
rxn08751_c0: Indole transport via diffusion (extracellular to periplasm) | indol [cytosol] ⇌ indol [extracellular space] | several | - | - | -
rxn08956_c0: molybdate transport via diffusion (extracellular to periplasm) | Molybdate [cytosol] ⇌ Molybdate [extracellular space] | several | - | - | -
rxn08966_c0: nitrious oxide transport via diffusion (extracellular to periplasm) | Nitrous oxide [cytosol] ⇌ Nitrous oxide [extracellular space] | several | - | - | -
rxn09008_c0: nitric oxide transport via diffusion (extracellular to periplasm) | NO [cytosol] ⇌ NO [extracellular space] | several | - | - | -
rxn09169_c0: propanal transport via diffusion (extracellular to periplasm) | Propanal [cytosol] ⇌ Propanal [extracellular space] | several | - | - | -
rxn09317_c0: Trimethylamine N-oxide transport via diffusion (extracellular to periplasm) | (CH3)3NO [cytosol] ⇌ (CH3)3NO [extracellular space] | several | - | - | -
rxn10470_c0: Methanethiol Transport | MTTL [extracellular space] ⇌ MTTL [cytosol] | several | - | - | -
rxn10471_c0: Methane Transport | Methane [extracellular space] ⇌ Methane [cytosol] | several | - | - | -
rxn10480_c0: CO transporter via diffusion | CO [cytosol] + H+ [extracellular space] ⇌ H+ [cytosol] + CO [extracellular space] | several | - | - | -
rxn10570_c0: Methanol diffusion | Methanol [extracellular space] ⇌ Methanol [cytosol] | several | - | - | -
rxn00430_c0: methanol:NAD+ oxidoreductase | NAD + Methanol ⇌ H+ + NADH + Formaldehyde | cytosol | 1.1.1.244 | - | -
rxn08461_c0: formaldehyde transport via diffusion (extracellular to periplasm) | Formaldehyde [cytosol] ⇌ Formaldehyde [extracellular space] | several | - | - | -
rxn10577_c0: Nitrogen exchange, diffusion | N2 [extracellular space] ⇌ N2 [cytosol] | several | - | - | -
rxn31154_c0: Ex16 | hn [extracellular space] ⇌ hn [cytosol] | several | - | - | -
rxn26754_c0: plastocyanin:ferredoxin oxidoreductase (light-dependent) | Oxidizedferredoxin + Plastocyanin-Reduced + hn → Reducedferredoxin + Oxidized-Plastocyanins | cytosol | 1.97.1.12 | - | -
rxn90071_c0: methylene tetrahydrofolate reductase (bifurcating) | 2 NAD + 2 Reducedferredoxin + 5-Methyltetrahydrofolate ⇌ 2 NADH + 5-10-Methylenetetrahydrofolate + 2 Oxidizedferredoxin | cytosol | - | - | -
rxn01520_c0: 5,10-Methylenetetrahydrofolate:dUMP C-methyltransferase | 5-10-Methylenetetrahydrofolate + dUMP → Dihydrofolate + dTMP | cytosol | 2.1.1.45 | - | -
rxn39175_c0: TrnRxn_cpd03662 | n-Butanol [cytosol] ⇌ n-Butanol [extracellular space] | several | - | - | -
rxn90022_c0: Acetone diffusion | Acetone [cytosol] ⇌ Acetone [extracellular space] | several | - | - | -
rxn90023_c0 | 1,3-Propanediol [cytosol] ⇌ 1,3-Propanediol [extracellular space] | several | - | - | -
rxn00097_c0: ATP:AMP phosphotransferase | H+ + ATP + AMP ⇌ 2 ADP | cytosol | 2.7.4.3 | - | -
rxn00100_c0: ATP:dephospho-CoA 3'-phosphotransferase | ATP + Dephospho-CoA → H+ + ADP + CoA | cytosol | 2.7.1.24 | - | -
rxn00410_c0: UTP:ammonia ligase(ADP-forming) | NH3 + ATP + UTP → Phosphate + 2 H+ + ADP + CTP | cytosol | 6.3.4.2 | - | -
rxn90014_c0: Anaerobic Cytosine desoxribonucleotide-triphosphate reductase | H+ + Formate + CTP → H2O + CO2 + dCTP | cytosol | - | - | -
rxn01672_c0: dCTP aminohydrolase | H2O + H+ + dCTP → NH3 + dUTP | cytosol | 3.5.4.13 | - | -
rxn01679_c0: dUTP:uridine 5'-phosphotransferase | Uridine + dUTP → H+ + UMP + dUDP | cytosol | 2.7.1.48 | - | -
rxn00858_c0: Agmatine amidinohydrolase | H2O + Agmatine → Urea + Putrescine | cytosol | 3.5.3.11 | - | -
rxn01000_c0: prephenate hydro-lyase (decarboxylating; phenylpyruvate-forming) | H+ + Prephenate → H2O + CO2 + Phenylpyruvate | cytosol | 4.2.1.51 | - | -
rxn01207_c0: 4-methyl-2-oxopentanoate:NAD+ oxidoreductase (CoA-mehtylpropanoylating) | NAD + CoA + 4MOP → CO2 + NADH + Isovaleryl-CoA | cytosol | 1.2.1.25 | - | -
rxn05275_c0: b-ketoacyl synthetase (Iso-C17:0) | 17 H+ + 12 NADPH + 6 Malonyl-CoA + Isovaleryl-CoA → 5 H2O + 6 CO2 + 12 NADP + 7 CoA + fa11 | cytosol | - | - | -
rxn01359_c0: (S)-dihydroorotate:NADP+ oxidoreductase | NADP + S-Dihydroorotate ⇌ H+ + NADPH + Orotate | cytosol | 1.3.1.15 | - | -
rxn01508_c0: ATP:deoxyadenosine 5'-phosphotransferase | ATP + Deoxyadenosine → H+ + ADP + dAMP | cytosol | 2.7.1.76 | - | -
rxn01127_c0: ATP:dAMP phosphotransferase | H+ + ATP + dAMP ⇌ ADP + dADP | cytosol | 2.7.4.13, 2.7.4.11 | - | -
rxn02269_c0: (S)-3-methyl-2-oxopentanoate:NAD+ 2-oxidoreductase (CoA-methylbutanoylating) | NAD + CoA + 3MOP → CO2 + NADH + 2-Methylbutyryl-CoA | cytosol | 1.2.1.25 | - | -
rxn05276_c0: b-ketoacyl synthetase (Anteiso-C17:0) | 17 H+ + 12 NADPH + 6 Malonyl-CoA + 2-Methylbutyryl-CoA → 5 H2O + 6 CO2 + 12 NADP + 7 CoA + fa12 | cytosol | - | - | -
rxn02466_c0: 2-Hydroxybutane-1,2,4-tricarboxylate hydro-lyase | Homocitrate ⇌ H2O + cis-Homoaconitate | cytosol | 4.2.1.114 | - | -
rxn03034_c0: Homoisocitrate hydro-lyase | Homoisocitrate ⇌ H2O + cis-Homoaconitate | cytosol | 4.2.1.114 | - | -
rxn02774_c0: S-Adenosyl-L-methionine:uroporphyrin-III C-methyltransferase | NAD + Precorrin 2 → 2 H+ + NADH + Sirohydrochlorin | cytosol | 1.3.1.76 | - | -
rxn03108_c0: ATP:4-amino-2-methyl-5-phosphomethylpyrimidine phosphotransferase | H+ + ATP + 4-Amino-5-phosphomethyl-2-methylpyrimidine ⇌ ADP + 4-Amino-2-methyl-5-diphosphomethylpyrimidine | cytosol | 2.7.4.7 | - | -
rxn03130_c0: UDP-2,3-bis[(3R)-3-hydroxymyristoyl]-alpha-D-glucosamine 2,3-bis[(3R)-3-hydroxymyristoyl]-beta-D-glucosaminyl 1-phosphate phosphohydrolase | H2O + UDP-2,3-bis(3-hydroxytetradecanoyl)glucosamine → 2 H+ + UMP + Lipid X | cytosol | 3.6.1.54 | - | -
rxn03181_c0: ATP:2,3,2',3'-tetrakis(3-hydroxytetradecanoyl)-D-glucosaminyl-beta-D-1,6-glucosaminyl-alpha-phosphate 4-O'-phosphotransferase | ATP + Lipid A disaccharide → H+ + ADP + Lipid IV(A) | cytosol | 2.7.1.130 | - | -
rxn03182_c0: CMP-3-deoxy-D-manno-oct-2-ulosonate:lipid IVA 3-deoxy-D-manno-oct-2-ulosonate transferase | CMP-KDO + Lipid IV(A) → H+ + CMP + KDO-lipid IV(A) | cytosol | 2.4.99.12 | - | -
rxn03439_c0: CMP-3-deoxy-D-manno-oct-2-ulosonate:(KDO)-lipid IVA 3-deoxy-D-manno-oct-2-ulosonate transferase | CMP-KDO + KDO-lipid IV(A) → H+ + CMP + kdo2-lipid iva | cytosol | 2.4.99.13 | - | -
rxn06865_c0: Endotoxin Synthesis (lauroyl transferase) | Dodecanoyl-ACP + kdo2-lipid iva → ACP + Lauroyl-KDO2-lipid IV(A) | cytosol | 2.3.1.-, 2.3.1.241 | - | -
rxn06848_c0: Endotoxin Synthesis (myristoyl transferase) | Myristoyl-ACP + Lauroyl-KDO2-lipid IV(A) → ACP + kdo2-lipid a | cytosol | 2.3.1.- | - | -
rxn08710_c0: heptosyltransferase I (LPS core synthesis) | kdo2-lipid a + ADP-L-glycero-D-manno-heptose → ADP + heptosyl-kdo2-lipidA | cytosol | 2.4.-.- | - | -
rxn08711_c0: heptosyltransferase II (LPS core synthesis) | ADP-L-glycero-D-manno-heptose + heptosyl-kdo2-lipidA ⇌ ADP + heptosyl-heptosyl-kdo2-lipidA | cytosol | 2.-.-.- | - | -
rxn08708_c0: LPS heptose kinase I (LPS core synthesis) | ATP + heptosyl-heptosyl-kdo2-lipidA → H+ + ADP + phospho-heptosyl-heptosyl-kdo2-lipidA | cytosol | - | - | -
rxn08712_c0: heptosyltransferase III (LPS core synthesis) | ADP-L-glycero-D-manno-heptose + phospho-heptosyl-heptosyl-kdo2-lipidA ⇌ ADP + heptosyl-phospho-heptosyl-heptosyl-kdo2-lipidA | cytosol | - | - | -
rxn08709_c0: LPS heptose kinase II (LPS core synthesis) | ATP + heptosyl-phospho-heptosyl-heptosyl-kdo2-lipidA → H+ + ADP + phospho-heptosyl-phospho-heptosyl-heptosyl-kdo2-lipidA | cytosol | - | - | -
rxn08954_c0: 3-deoxy-D-manno-octulosonic acid transferase III (LPS core biosynthesis) | CMP-KDO + phospho-heptosyl-phospho-heptosyl-heptosyl-kdo2-lipidA → H+ + CMP + kdo-phospho-heptosyl-phospho-heptosyl-heptosyl-kdo2-lipidA | cytosol | - | - | -
rxn09225_c0: rhamnosyltransferase I (LPS core biosynthesis) | 4 H+ + dTDP-rhamnose + kdo-phospho-heptosyl-phospho-heptosyl-heptosyl-kdo2-lipidA → dTDP + inner core oligosaccharide lipid A | cytosol | - | - | -
rxn08618_c0: glucosyltransferase I (LPS core synthesis) | UDP-glucose + inner core oligosaccharide lipid A → 4 H+ + UDP + glucosyl-inner core oligosaccharide lipid A | cytosol | - | - | -
rxn08583_c0: galactosyltransferase I (LPS core synthesis) | UDP-glucose + glucosyl-inner core oligosaccharide lipid A ⇌ UDP + galactosyl-glucosyl-inner core oligosaccharide lipid A | cytosol | - | - | -
rxn08619_c0: glucosyltransferase II (LPS core synthesis) | UDP-glucose + galactosyl-glucosyl-inner core oligosaccharide lipid A ⇌ UDP + glucosyl-galactosyl-glucosyl-inner core oligosaccharide lipid A | cytosol | - | - | -
rxn08620_c0: glucosyltransferase III (LPS core synthesis) | UDP-glucose + glucosyl-galactosyl-glucosyl-inner core oligosaccharide lipid A ⇌ UDP + glucosyl-glucosyl-galactosyl-glucosyl-inner core oligosaccharide lipid A | cytosol | - | - | -
rxn08713_c0: heptosyltransferase IV (LPS core synthesis) | ADP-L-glycero-D-manno-heptose + glucosyl-glucosyl-galactosyl-glucosyl-inner core oligosaccharide lipid A ⇌ ADP + core oligosaccharide lipid A | cytosol | - | - | -
rxn03536_c0: Adenosyl cobinamide kinase | ATP + Adenosyl cobinamide → H+ + ADP + Adenosyl cobinamide phosphate | cytosol | 2.7.1.156 | - | -
rxn03917_c0: D-glycero-beta-D-manno-heptose-7-phosphate aldose-ketose-isomerase | Sedoheptulose7-phosphate ⇌ D-Glycero-D-manno-heptose7-phosphate | cytosol | 5.3.1.28 | - | -
rxn03918_c0: ATP:D-glycero-beta-D-manno-heptose 7-phosphate 1-phosphotransferase | ATP + D-Glycero-D-manno-heptose7-phosphate → H+ + ADP + D-Glycero-D-manno-heptose1-7-bisphosphate | cytosol | 2.7.1.167 | - | -
rxn03919_c0: D-glycero-beta-D-manno-heptose 1,7-bisphosphate 7-phosphohydrolase | H2O + D-Glycero-D-manno-heptose1-7-bisphosphate → Phosphate + D-Glycero-D-manno-heptose1-phosphate | cytosol | 3.1.3.82 | - | -
rxn03916_c0: ATP:D-glycero-beta-D-manno-heptose 1-phosphate adenylyltransferase | ATP + D-Glycero-D-manno-heptose1-phosphate ⇌ PPi + ADP-D-glycero-D-manno-heptose | cytosol | 2.7.7.70 | - | -
rxn03511_c0: ADP-D-glycero-D-manno-heptose 6-epimerase | ADP-D-glycero-D-manno-heptose ⇌ ADP-L-glycero-D-manno-heptose | cytosol | 5.1.3.20 | - | -
rxn05039_c0: pyrimidine phosphatase | H2O + 5-Amino-6--5-phosphoribitylaminouracil → Phosphate + 4--1-D-Ribitylamino-5-aminouracil | cytosol | 3.1.3.104 | - | -
rxn03080_c0: 5-amino-6-(D-ribitylamino)uracil butanedionetransferase | 3-4-dihydroxy-2-butanone4-phosphate + 4--1-D-Ribitylamino-5-aminouracil ⇌ 2 H2O + Phosphate + H+ + 6-7-Dimethyl-8--1-D-ribityllumazine | cytosol | 2.5.1.78 | - | -
rxn00048_c0: 6,7-Dimethyl-8-(1-D-ribityl)lumazine:6,7-dimethyl-8-(1-D-ribityl)lumazine 2,3-butanediyltransferase | H+ + 2 6-7-Dimethyl-8--1-D-ribityllumazine → Riboflavin + 4--1-D-Ribitylamino-5-aminouracil | cytosol | 2.5.1.9 | - | -
rxn09113_c0: Phosphatidylglycerol synthase (n-C18:0) | Glycerol-3-phosphate + CDP-1,2-dioctadecanoylglycerol → CMP + Phosphatidylglycerophosphate dioctadecanoyl | cytosol | 2.7.8.5 | - | -
rxn09106_c0: phosphatidylglycerol phosphate phosphatase (n-C18:0) | H2O + Phosphatidylglycerophosphate dioctadecanoyl → Phosphate + H+ + Phosphatidylglycerol dioctadecanoyl | cytosol | 3.1.3.27 | - | -
rxn10336_c0: stearoyl-cardiolipin synthase | 2 Phosphatidylglycerol dioctadecanoyl ⇌ Glycerol + Stearoylcardiolipin (B. subtilis) | cytosol | - | - | -
rxn10337_c0: isoheptadecanoyl-cardiolipin synthase | 2 Diisoheptadecanoylphosphatidylglycerol ⇌ Glycerol + Isoheptadecanoylcardiolipin (B. subtilis) | cytosol | - | - | -
rxn10338_c0: anteisoheptadecanoyl-cardiolipin synthase | 2 Dianteisoheptadecanoylphosphatidylglycerol ⇌ Glycerol + Anteisoheptadecanoylcardiolipin (B. subtilis) | cytosol | - | - | -
rxn00762_c0: glycerol:NAD+ 2-oxidoreductase | NAD + Glycerol ⇌ H+ + NADH + Glycerone | cytosol | 1.1.1.6 | - | -
rxn05581_c0: glycerol transport in/out via diffusion reversible | Glycerol [cytosol] ⇌ Glycerol [extracellular space] | several | - | - | -
rxn09439_c0: fatty-acyl-ACP synthase (n-C12:0ACP), mitochondrial | 3 H+ + 2 NADPH + Decanoyl-ACP + Malonyl-acyl-carrierprotein- → H2O + CO2 + 2 NADP + Dodecanoyl-ACP + ACP | cytosol | - | - | -
rxn10205_c0: isoheptadecanoyl-glycerol-3-phosphate O-acyltransferase | Glycerol-3-phosphate + fa11coa → CoA + 1-isoheptadecanoyl-sn-glycerol 3-phosphate | cytosol | 2.3.1.15 | - | -
rxn10206_c0: anteisoheptadecanoyl-glycerol-3-phosphate O-acyltransferase | Glycerol-3-phosphate + fa12coa → CoA + 1-anteisoheptadecanoyl-sn-glycerol 3-phosphate | cytosol | 2.3.1.15 | - | -
rxn10259_c0: isoheptadecanoyl-CDPdiacylglycerol:sn-glycerol-3-phosphate 3-phosphatidyltransferase | Glycerol-3-phosphate + CDP-1,2-diisoheptadecanoylglycerol ⇌ CMP + Diisoheptadecanoylphosphatidylglycerophosphate | cytosol | 2.7.8.5 | - | -
rxn10265_c0: isoheptadecanoyl-Phosphatidylglycerophosphate phosphohydrolase | H2O + Diisoheptadecanoylphosphatidylglycerophosphate → Phosphate + H+ + Diisoheptadecanoylphosphatidylglycerol | cytosol | 3.1.3.27 | - | -
rxn10260_c0: anteisoheptadecanoyl-CDPdiacylglycerol:sn-glycerol-3-phosphate 3-phosphatidyltransferase | Glycerol-3-phosphate + CDP-1,2-dianteisoheptadecanoylglycerol ⇌ CMP + Dianteisoheptadecanoylphosphatidylglycerophosphate | cytosol | 2.7.8.5 | - | -
rxn10266_c0: anteisoheptadecanoyl-Phosphatidylglycerophosphate phosphohydrolase | H2O + Dianteisoheptadecanoylphosphatidylglycerophosphate → Phosphate + H+ + Dianteisoheptadecanoylphosphatidylglycerol | cytosol | 3.1.3.27 | - | -
rxn10484_c0: diaminopimelate dehydrogenase | 2 H+ + NH3 + NADPH + tetrahydrodipicolinate ⇌ NADP + meso-2,6-Diaminopimelate | cytosol | - | - | -
rxn10785_c0: (2E,6E)-farnesyl-diphosphate:isopentenyl-diphosphate farnesyltranstransferase (adding 7 isopentenyl units) | Farnesyldiphosphate + 7 Isopentenyldiphosphate → 7 PPi + 7 H+ + all trans Decaprenyl diphosphate | cytosol | 2.5.1.91 | - | -
rxn10954_c0: Fatty acid biosynthesis (n-C18:0) | 23 H+ + 16 NADPH + Acetoacetyl-ACP + 7 Malonyl-acyl-carrierprotein- → 8 H2O + 7 CO2 + 16 NADP + 7 ACP + Octadecanoyl-ACP | cytosol | - | - | -
rxn08551_c0: glycerol-3-phosphate acyltransferase (C18:0) | Glycerol-3-phosphate + Octadecanoyl-ACP → ACP + 1-octadecanoyl-sn-glycerol 3-phosphate | cytosol | 2.3.1.15 | - | -
rxn16823_c0: 2-(2-carboxy-4-methylthiazol-5-yl)ethyl phosphate isomerase | (2R,5Z)-4-methyl-5-[2-(phosphonatooxy)ethylidene]-2,5-dihydro-1,3-thiazole-2-carboxylate → 2-(2-Carboxy-4-methylthiazol-5-yl)ethyl phosphate | cytosol | 5.3.99.10 | - | -
rxn25839_c0: ATP:[ThiS] adenylyltransferase | ATP + C-terminal Gly-Gly residue → PPi + Adenylated-ThiS-Proteins | cytosol | 2.7.7.73 | - | -
rxn04704_c0: coproporphyrinogen-III:S-adenosyl-L-methionine oxidoreductase(decarboxylating) | 2 S-Adenosyl-L-methionine + CoproporphyrinogenIII → 2 CO2 + 2 L-Methionine + ProtoporphyrinogenIX + 2 5'-Deoxyadenosine | cytosol | 1.3.98.3 | - | -
rxn05210_c0: phosphate Na+ symporter | Phosphate [extracellular space] + 2 Na+ [extracellular space] ⇌ Phosphate [cytosol] + 2 Na+ [cytosol] | several | - | - | -
rxn01385_c0: Xylitol:NAD+ 2-oxidoreductase (D-xylulose-forming) | NAD + Xylitol ⇌ H+ + NADH + D-Lyxulose | cytosol | 1.1.1.9 | - | -
rxn01391_c0: L-arabinitol:NAD+ 4-oxidoreductase (L-xylulose-forming) | NAD + L-Lyxitol ⇌ H+ + NADH + L-Lyxulose | cytosol | 1.1.1.12 | - | -
rxn01389_c0: ATP:L-xylulose 5-phosphotransferase | ATP + L-Lyxulose → H+ + ADP + L-Xylulose 5-phosphate | cytosol | 2.7.1.53 | - | -
rxn01392_c0: Xylitol:NADP+ 4-oxidoreductase (L-xylulose-forming) | NADP + Xylitol ⇌ H+ + NADPH + L-Lyxulose | cytosol | 1.1.1.10 | - | -
rxn08318_c0: Fatty acid (dodecanoate) transport via facilitated irreversible diffusion (extracellular to periplasm) | ddca [cytosol] ⇌ ddca [extracellular space] | several | - | - | -
rxn11975_c0: 19-oxotestosterone,reduced-flavoprotein:oxygen oxidoreductase (aromatizing, formate-forming) | O2 + Reduced flavoprotein + 19-Oxotestosterone → H2O + Formate + Estradiol + Oxidized flavoprotein | cytosol | 1.14.14.1 | - | -
rxn05559_c0: formate transport in via proton symport | H+ [extracellular space] + Formate [extracellular space] ⇌ H+ [cytosol] + Formate [cytosol] | several | - | NZ_AP017367_1_4686467_4688590 | -
rxn10860_c0: formate transport out via proton antiport | Formate [cytosol] + H+ [extracellular space] → H+ [cytosol] + Formate [extracellular space] | several | - | NZ_AP017367_1_4686467_4688590 | -
rxn27362_c0: oxalate formate antiporter | Formate [cytosol] + H+ [extracellular space] + Oxalate [extracellular space] ⇌ H+ [cytosol] + Oxalate [cytosol] + Formate [extracellular space] | several | - | NZ_AP017367_1_4686467_4688590 | -
rxn90015_c0: Anaerobic Guanine desoxribonucleotide-triphosphate reductase | H+ + Formate + GTP → H2O + CO2 + dGTP | cytosol | - | - | -
rxn90016_c0: Anaerobic Uridine desoxribonucleotide-triphosphate reductase | H+ + Formate + UTP → H2O + CO2 + dUTP | cytosol | - | - | -
rxn02215_c0: rxn02215 | H+ + O2 + NADPH + Estradiol → H2O + NADP + Estriol | cytosol | 1.14.14.1 | - | -
rxn12494_c0: ubiquinol oxidase | 4 H+ [cytosol] + O2 [cytosol] + 2 Ubiquinol-8 [cytosol] → 2 H2O [cytosol] + 4 H+ [extracellular space] + 2 Ubiquinone-8 [cytosol] | several | 7.1.1.7, 1.10.3.14 | - | -
rxn12598_c0: Cellobiose transport via proton symport | H+ [extracellular space] + CELB [extracellular space] ⇌ H+ [cytosol] + CELB [cytosol] | several | - | - | -
rxn29736_c0: TRANS-RXNAVI-26716.ce | GTP [cytosol] + H+ [extracellular space] → H+ [cytosol] + GTP [extracellular space] | several | - | - | -
rxn13361_c0: NAD transport, nuclear through pores | NAD [extracellular space] ⇌ NAD [cytosol] | several | - | - | -
rxn00634_c0: D-Glucitol:NAD+ 2-oxidoreductase | NAD + Sorbitol ⇌ H+ + NADH + D-Fructose | cytosol | 1.1.1.14 | - | -
rxn09681_c0: D-fructose transport in via proton symport | H+ [extracellular space] + D-Fructose [extracellular space] ⇌ H+ [cytosol] + D-Fructose [cytosol] | several | - | - | -
rxn01879_c0: Propane-1,2-diol:NAD+ 1-oxidoreductase | NADP + 1,2-Propanediol ⇌ H+ + NADPH + Lactaldehyde | cytosol | 1.1.1.21, 1.1.1.139 | - | -
rxn05470_c0: glycolate transport via proton symport, reversible | H+ [extracellular space] + Glycolate [extracellular space] ⇌ H+ [cytosol] + Glycolate [cytosol] | several | - | - | -
rxn90113_c0: Extracellular xylan degradation | 49 H2O + Xylan-b-1-4-e0 → 50 Xylan-b-1-4-e0 | extracellular space | 3.2.1.8 | - | -
rxn03765_c0: proclavaminate,2-oxoglutarate:oxygen oxidoreductase (cyclyzing) | O2 + 2-Oxoglutarate + Proclavaminate → H2O + CO2 + Succinate + Dihydroclavaminate | cytosol | 1.14.11.21 | - | -
rxn05654_c0: Transport of succinate, extracellular | 2 H+ [extracellular space] + Succinate [extracellular space] ⇌ 2 H+ [cytosol] + Succinate [cytosol] | several | 2.A.56.-.- | NZ_AP017367_1_2725258_2726886 | -
rxn09270_c0: succinate transport out via proton antiport (periplasm) | Succinate [cytosol] + H+ [extracellular space] → H+ [cytosol] + Succinate [extracellular space] | several | - | NZ_AP017367_1_2725258_2726886 | -
rxn10138_c0: Succinate transport via ABC system | H2O [cytosol] + ATP [cytosol] + Succinate [extracellular space] → Phosphate [cytosol] + H+ [cytosol] + ADP [cytosol] + Succinate [cytosol] | several | - | NZ_AP017367_1_2051310_2053028 | -
rxn03766_c0: dihydroclavaminate,2-oxoglutarate:oxygen oxidoreductase (desaturating) | O2 + 2-Oxoglutarate + Dihydroclavaminate → H2O + CO2 + Succinate + Clavaminate | cytosol | 1.14.11.21 | - | -
rxn14080_c0: trans,trans-Farnesyl-diphosphate diphosphohydrolase | H2O + Farnesyldiphosphate → PPi + H+ + 2-trans,6-trans-Farnesol | cytosol | 3.1.7.6 | - | -
rxn05308_c0: Pantothenate reversible transport via proton symport | H+ [extracellular space] + PAN [extracellular space] ⇌ H+ [cytosol] + PAN [cytosol] | several | - | - | -
rxn05150_c0: zinc transport via ABC system | H2O [cytosol] + ATP [cytosol] + Zn2+ [extracellular space] → Phosphate [cytosol] + H+ [cytosol] + ADP [cytosol] + Zn2+ [cytosol] | several | 3.A.1.15.-, 7.2.2.s | NZ_AP017367_1_3252630_3250837 or NZ_AP017367_1_3479093_3476793 or NZ_AP017367_1_3559775_3560524 | -
rxn09388_c0: Zn2+-exporting ATPase | H2O [cytosol] + ATP [cytosol] + Zn2+ [cytosol] → Phosphate [cytosol] + H+ [cytosol] + ADP [cytosol] + Zn2+ [extracellular space] | several | 3.6.3.5, 7.2.2.j | NZ_AP017367_1_3252630_3250837 or NZ_AP017367_1_3479093_3476793 or NZ_AP017367_1_3559775_3560524 | -
rxn09389_c0: zinc (Zn+2) transport out via proton antiport (periplasm) | Zn2+ [cytosol] + 2 H+ [extracellular space] ⇌ 2 H+ [cytosol] + Zn2+ [extracellular space] | several | - | NZ_AP017367_1_34450_37569 | -
rxn05151_c0: ATP phosphohydrolase (polar-amino-acid-importing) | H2O [cytosol] + ATP [cytosol] + L-Lysine [extracellular space] → Phosphate [cytosol] + H+ [cytosol] + ADP [cytosol] + L-Lysine [cytosol] | several | 3.6.3.21 | NZ_AP017367_1_1913844_1913101 or NZ_AP017367_1_3664600_3663863 or NZ_AP017367_1_3893257_3892604 or NZ_AP017367_1_3949968_3950699 or NZ_AP017367_1_987553_988668 | -
rxn05305_c0: L-lysine transport out via proton antiport reversible | L-Lysine [cytosol] + H+ [extracellular space] → H+ [cytosol] + L-Lysine [extracellular space] | several | - | NZ_AP017367_1_2725258_2726886 | -
rxn08854_c0: Lysine transporter | L-Lysine [extracellular space] + H+ [extracellular space] ⇌ H+ [cytosol] + L-Lysine [cytosol] | several | - | NZ_AP017367_1_2725258_2726886 | -
rxn05154_c0: ATP phosphohydrolase (polar-amino-acid-importing) | H2O [cytosol] + ATP [cytosol] + L-Arginine [extracellular space] → Phosphate [cytosol] + H+ [cytosol] + ADP [cytosol] + L-Arginine [cytosol] | several | 3.6.3.21, 3.A.1.3.- | NZ_AP017367_1_1913844_1913101 or NZ_AP017367_1_3664600_3663863 or NZ_AP017367_1_3893257_3892604 or NZ_AP017367_1_3949968_3950699 or NZ_AP017367_1_987553_988668 | -
rxn05303_c0: Arginine symporter | L-Arginine [extracellular space] + H+ [extracellular space] ⇌ H+ [cytosol] + L-Arginine [cytosol] | several | - | NZ_AP017367_1_2725258_2726886 | -
rxn08154_c0: L-arginine transport out via proton antiport (cytoplasm to periplasm) | L-Arginine [cytosol] + H+ [extracellular space] → H+ [cytosol] + L-Arginine [extracellular space] | several | - | NZ_AP017367_1_2725258_2726886 | -
rxn00394_c0: L-Arginine amidinohydrolase | H2O + L-Arginine → Urea + Ornithine | cytosol | 3.5.3.1 | - | -
rxn05628_c0: Arginine permease | Ornithine [extracellular space] + H+ [extracellular space] ⇌ H+ [cytosol] + Ornithine [cytosol] | several | - | NZ_AP017367_1_2725258_2726886 | -
rxn09731_c0: ornithine mitochondrial transport via proton antiport | Ornithine [cytosol] + H+ [extracellular space] → H+ [cytosol] + Ornithine [extracellular space] | several | - | NZ_AP017367_1_2725258_2726886 | -
rxn05156_c0: ornithine transport via ABC system | H2O [cytosol] + ATP [cytosol] + Ornithine [extracellular space] → Phosphate [cytosol] + H+ [cytosol] + ADP [cytosol] + Ornithine [cytosol] | several | 3.6.3.21 | NZ_AP017367_1_1913844_1913101 or NZ_AP017367_1_987553_988668 | -
rxn05160_c0: monosaccharide-transporting ATPase | H2O [cytosol] + ATP [cytosol] + D-Ribose [extracellular space] → Phosphate [cytosol] + H+ [cytosol] + ADP [cytosol] + D-Ribose [cytosol] | several | 3.6.3.17 | NZ_AP017367_1_1893428_1894783 | -
rxn05644_c0: D-ribose transport out via ABC system | H2O [cytosol] + ATP [cytosol] + D-Ribose [cytosol] → Phosphate [cytosol] + H+ [cytosol] + ADP [cytosol] + D-Ribose [extracellular space] | several | 3.A.1.2.- | NZ_AP017367_1_1893428_1894783 | -
rxn05164_c0: ATP phosphohydrolase (polar-amino-acid-importing) | H2O [cytosol] + ATP [cytosol] + L-Histidine [extracellular space] → Phosphate [cytosol] + H+ [cytosol] + ADP [cytosol] + L-Histidine [cytosol] | several | 3.6.3.21 | NZ_AP017367_1_179199_180326 or NZ_AP017367_1_1913844_1913101 or NZ_AP017367_1_3664600_3663863 or NZ_AP017367_1_3893257_3892604 or NZ_AP017367_1_987553_988668 | -
rxn05299_c0: HISt2 | L-Histidine [extracellular space] + H+ [extracellular space] ⇌ H+ [cytosol] + L-Histidine [cytosol] | several | - | NZ_AP017367_1_2725258_2726886 | -
rxn13314_c0: L-histidine transport in via proton antiport (vacuolar) | L-Histidine [cytosol] + H+ [extracellular space] → H+ [cytosol] + L-Histidine [extracellular space] | several | - | NZ_AP017367_1_2725258_2726886 | -
rxn05166_c0: Cobalt-ABC transport | H2O [cytosol] + ATP [cytosol] + Co2+ [extracellular space] → Phosphate [cytosol] + H+ [cytosol] + ADP [cytosol] + Co2+ [cytosol] | several | - | NZ_AP017367_1_1132494_1134830 or NZ_AP017367_1_3479114_3476790 or NZ_AP017367_1_4312678_4314432 | -
rxn08239_c0: Cobalt (Co+2) ABC transporter (periplasm) | H2O [cytosol] + ATP [cytosol] + Co2+ [cytosol] → Phosphate [cytosol] + H+ [cytosol] + ADP [cytosol] + Co2+ [extracellular space] | several | - | NZ_AP017367_1_1132494_1134830 or NZ_AP017367_1_3479114_3476790 or NZ_AP017367_1_4312678_4314432 | -
rxn08240_c0: cobalt (Co+2) transport out via proton antiport (periplasm) | Co2+ [cytosol] + 2 H+ [extracellular space] ⇌ 2 H+ [cytosol] + Co2+ [extracellular space] | several | - | NZ_AP017367_1_34450_37569 | -
rxn05174_c0: nickel transport via ABC system | H2O [cytosol] + ATP [cytosol] + Ni2+ [extracellular space] → Phosphate [cytosol] + H+ [cytosol] + ADP [cytosol] + Ni2+ [cytosol] | several | 3.6.3.24, 7.2.2.i | NZ_AP017367_1_1197005_1199566 or NZ_AP017367_1_3479114_3476790 or NZ_AP017367_1_4312678_4314432 or NZ_AP017367_1_93848_95311 or NZ_AP017367_1_96479_97327 | -
rxn08989_c0: Nickle (Ni+2) ABC transporter (periplasm) | H2O [cytosol] + ATP [cytosol] + Ni2+ [cytosol] → Phosphate [cytosol] + H+ [cytosol] + ADP [cytosol] + Ni2+ [extracellular space] | several | - | NZ_AP017367_1_1197005_1199566 or NZ_AP017367_1_3479114_3476790 or NZ_AP017367_1_4312678_4314432 or NZ_AP017367_1_93848_95311 or NZ_AP017367_1_96479_97327 | -
rxn08990_c0: nickle (Ni+2) transport out via proton antiport (periplasm) | Ni2+ [cytosol] + 2 H+ [extracellular space] ⇌ 2 H+ [cytosol] + Ni2+ [extracellular space] | several | - | NZ_AP017367_1_34450_37569 | -
rxn05237_c0: ATP phosphohydrolase (polar-amino-acid-importing) | H2O [cytosol] + ATP [cytosol] + L-Cysteine [extracellular space] → Phosphate [cytosol] + H+ [cytosol] + ADP [cytosol] + L-Cysteine [cytosol] | several | 3.6.3.21 | NZ_AP017367_1_3294085_3294738 or NZ_AP017367_1_3949968_3950699 | -
rxn08280_c0: L-cysteine export via ABC system (cytoplasm to periplasm) | H2O [cytosol] + ATP [cytosol] + L-Cysteine [cytosol] → Phosphate [cytosol] + H+ [cytosol] + ADP [cytosol] + L-Cysteine [extracellular space] | several | - | NZ_AP017367_1_3294085_3294738 or NZ_AP017367_1_3949968_3950699 | -
rxn09690_c0: L-cysteine reversible transport via proton symport | H+ [extracellular space] + L-Cysteine [extracellular space] ⇌ H+ [cytosol] + L-Cysteine [cytosol] | several | - | NZ_AP017367_1_34450_37569 | -
rxn05513_c0: calcium efflux  via ABC system | H2O [cytosol] + ATP [cytosol] + Ca2+ [cytosol] → Phosphate [cytosol] + H+ [cytosol] + ADP [cytosol] + Ca2+ [extracellular space] | several | 3.6.3.-, 3.6.3.8, 7.2.2.h | NZ_AP017367_1_2161368_2158561 or NZ_AP017367_1_3479114_3476790 or NZ_AP017367_1_5440072_5442828 or NZ_AP017367_1_676913_679576 | -
rxn05514_c0: calcium transport in/out via proton antiporter | 2 H+ [extracellular space] + Ca2+ [cytosol] ⇌ 2 H+ [cytosol] + Ca2+ [extracellular space] | several | 2.A.19.-.- | NZ_AP017367_1_1161806_1160709 or NZ_AP017367_1_2125540_2123981 | -
rxn10447_c0: calcium transport via ABC system | H2O [cytosol] + ATP [cytosol] + Ca2+ [extracellular space] → Phosphate [cytosol] + H+ [cytosol] + ADP [cytosol] + Ca2+ [cytosol] | several | 3.6.3.- | NZ_AP017367_1_2161368_2158561 or NZ_AP017367_1_3479114_3476790 or NZ_AP017367_1_5440072_5442828 or NZ_AP017367_1_676913_679576 | -
rxn08188_c0: calcium / sodium antiporter (1:1) | 3 Na+ [extracellular space] + Ca2+ [cytosol] → 3 Na+ [cytosol] + Ca2+ [extracellular space] | several | - | NZ_AP017367_1_1161806_1160709 or NZ_AP017367_1_2125540_2123981 | -
rxn05516_c0: Cadmium-translocating P-type ATPase | H2O [cytosol] + ATP [cytosol] + Cd2+ [cytosol] → Phosphate [cytosol] + H+ [cytosol] + ADP [cytosol] + Cd2+ [extracellular space] | several | 3.6.3.3, 3.6.3.46, 3.A.3.-.- | NZ_AP017367_1_2552647_2550521 or NZ_AP017367_1_3479114_3476790 or NZ_AP017367_1_5440033_5442780 | -
rxn08196_c0: cadmium (Cd+2) transport out via proton antiport (periplasm) | H+ [extracellular space] + Cd2+ [cytosol] ⇌ H+ [cytosol] + Cd2+ [extracellular space] | several | - | NZ_AP017367_1_34450_37569 | -
rxn10453_c0: cadmium transport in via ABC system | H2O [cytosol] + ATP [cytosol] + Cd2+ [extracellular space] → Phosphate [cytosol] + H+ [cytosol] + ADP [cytosol] + Cd2+ [cytosol] | several | - | NZ_AP017367_1_2552647_2550521 or NZ_AP017367_1_3479114_3476790 or NZ_AP017367_1_5440033_5442780 | -
rxn05528_c0: Copper-transporting ATPase | H2O [cytosol] + ATP [cytosol] + Cu2+ [cytosol] → Phosphate [cytosol] + H+ [cytosol] + ADP [cytosol] + Cu2+ [extracellular space] | several | 3.6.3.-, 3.6.3.4, 3.A.3.-.- | NZ_AP017367_1_1132494_1134830 or NZ_AP017367_1_3479105_3476796 | -
rxn08275_c0: copper transport out via proton antiport | H+ [extracellular space] + Cu2+ [cytosol] ⇌ H+ [cytosol] + Cu2+ [extracellular space] | several | - | NZ_AP017367_1_34450_37569 | -
rxn10481_c0: Copper transport via ABC system | H2O [cytosol] + ATP [cytosol] + Cu2+ [extracellular space] → Phosphate [cytosol] + H+ [cytosol] + ADP [cytosol] + Cu2+ [cytosol] | several | - | NZ_AP017367_1_1132494_1134830 or NZ_AP017367_1_3479105_3476796 | -
rxn05625_c0: nitrite transport in via proton symport, reversible | H+ [extracellular space] + Nitrite [extracellular space] ⇌ H+ [cytosol] + Nitrite [cytosol] | several | - | NZ_AP017367_1_1722298_1720322 | -
rxn05626_c0: nitrite transport out via proton antiport | Nitrite [cytosol] + H+ [extracellular space] → H+ [cytosol] + Nitrite [extracellular space] | several | - | NZ_AP017367_1_1722298_1720322 | -